AGORA2 Salmonella enterica subsp enterica serovar Newport str CVM 22513: genome-scale metabolic model of Salmonella enterica subsp enterica serovar Newport str CVM 22513 (version 2.01)
AGORA2 reconstructs the metabolism of human-associated microbes: drafts from KBase/ModelSEED refined with the DEMETER pipeline (Heinken et al. 2023, PMID 36658342).

The model has 2389 reactions, 2165 metabolites and 1440 genes. Metabolites by compartment: cytosol 1743, extracellular space 211, periplasm 211.

Subsystems (reactions, genes):
- Transport, periplasmatic: 440, 0
- Exchange/demand reaction: 229, 115
- Glycerophospholipid metabolism: 205, 65
- Fatty acid synthesis: 131, 12
- Nucleotide interconversion: 85, 72
- Xenobiotics metabolism: 48, 43
- Arginine and proline metabolism: 46, 69
- Cell wall biosynthesis: 40, 39
- Glycolysis/gluconeogenesis: 38, 59
- Valine, leucine, and isoleucine metabolism: 35, 37
- Vitamin B12 metabolism: 35, 29
- Pyruvate metabolism: 34, 65
- Pentose and glucuronate interconversions: 33, 54
- Reactions with no subsystem: 32, 21
- Pentose phosphate pathway: 31, 47
- Lipopolysaccharide biosynthesis: 30, 34
- Fructose and mannose metabolism: 29, 60
- Methionine and cysteine metabolism: 28, 37
- Folate metabolism: 28, 28
- Flavonoid, isoflavonoid, and polyphenol metabolism: 24, 21
- Ubiquinone and other terpenoid-quinone biosynthesis: 23, 18
- Lysine metabolism: 23, 28
- Citric acid cycle: 23, 40
- Starch and sucrose metabolism: 23, 26
- Pyrimidine synthesis: 23, 22
- Biotin metabolism: 22, 13
- Tyrosine metabolism: 21, 29
- Glycine, serine, alanine, and threonine metabolism: 21, 36
- Fatty acid oxidation: 21, 18
- Aminosugar metabolism: 21, 34
- NAD metabolism: 20, 29
- Phenylalanine metabolism: 20, 32
- Purine catabolism: 19, 23
- Histidine metabolism: 19, 25
- Terpenoid backbone biosynthesis: 19, 18
- Peptide metabolism: 18, 9
- Pyrimidine catabolism: 17, 22
- Propanoate metabolism: 16, 34
- Tryptophan metabolism: 16, 23
- Miscellaneous: 16, 23
- Vitamin B6 metabolism: 15, 20
- Thiamine metabolism: 15, 21
- Vitamin B2 metabolism: 14, 16
- CoA synthesis: 13, 12
- Glyoxylate and dicarboxylate metabolism: 13, 35
- Butanoate metabolism: 13, 14
- Glutathione metabolism: 13, 24
- Glutamate metabolism: 13, 19
- Sulfur metabolism: 13, 21
- Purine synthesis: 13, 14
- Drug metabolism: 12, 3
- Alanine and aspartate metabolism: 12, 19
- Galactose metabolism: 12, 19
- Sphingolipid metabolism: 11, 9
- Inositol phosphate metabolism: 11, 14
- Beta-alanine metabolism: 10, 16
- Ascorbate and aldarate metabolism: 9, 16
- Heme synthesis: 9, 10
- Aminobenzoate degradation: 8, 9
- Urea cycle: 8, 21
- N-glycan degradation: 8, 8
- Others: 7, 12
- Plant polysaccharide degradation: 6, 4
- Nucleotide sugar metabolism: 6, 13
- Unassigned: 6, 20
- Methane metabolism: 5, 5
- O-glycan degradation: 5, 3
- Nucleotide salvage pathway: 4, 6
- Phenylpropanoid biosynthesis: 4, 2
- Steroid metabolism: 4, 6
- Cholesterol metabolism: 4, 5
- Squalene and cholesterol synthesis: 4, 7
- Geraniol degradation: 4, 9
- Nitrogen metabolism: 4, 4
- Vitamin A metabolism: 4, 7
- Taurine and hypotaurine metabolism: 4, 9
- Zeatin biosynthesis: 3, 4
- Fluorobenzoate degradation: 3, 1
- Nicotine degradation: 3, 4
- Tetrahydrobiopterin metabolism: 3, 2
- Primary amine metabolism: 3, 3
- Bile acid metabolism: 3, 2
- Fatty acid biosynthesis: 3, 2
- Oxalate metabolism: 3, 3
- ROS detoxification: 3, 9
- Chlorocyclohexane and chlorobenzene degradation: 2, 1
- Toluene degradation: 2, 3
- Atrazine degradation: 2, 2
- Benzoate degradation: 2, 3
- Oxidative phosphorylation: 2, 4
- Biosynthesis of siderophore group nonribosomal peptides: 2, 3
- tRNA Charging: 2, 3
- Xylene degradation: 2, 2
- Histone phosphorylation: 2, 5
- Limonene and pinene degradation: 2, 3
- Naphthalene degradation: 2, 2
- CoA catabolism: 2, 3
- Isoquinoline alkaloid biosynthesis: 2, 2
- Selenoamino acid metabolism: 2, 3
- Carbon fixation pathways in prokaryotes: 1, 4
- Glycine, serine and threonine metabolism: 1, 2
- Phosphonate and phosphinate metabolism: 1, 1
- Heparan sulfate degradation: 1, 1
- Transport, extracellular: 1, 0
- C5-branched dibasic acid metabolism: 1, 2
- Inorganic ion metabolism: 1, 1
- Arachidonic acid metabolism: 1, 2
- Alkaloid synthesis: 1, 1
- D-Arginine and D-ornithine metabolism: 1, 2
- Cyanoamino acid metabolism: 1, 3
- Aminophosphonate metabolism: 1, 2
- Lipoate metabolism: 1, 2
- Phosphatidylinositol phosphate metabolism: 1, 1
- Carbon fixation in photosynthetic organisms: 1, 1
- Bile acid synthesis: 1, 4